Taurine and hypotaurine metabolism - Arthrobacter sp. MN05-02
KEGG pathway artm00430
Organism: Arthrobacter sp. MN05-02 (Prokaryotes > Bacteria > Actinomycetota > Arthrobacter)
The steps and any description are KEGG's general ones. This genome's genes are matched to them by orthology.
Only part of this genome's gene assignments is listed here.
Class: Metabolism > Metabolism of other amino acids

## Phosphate acetyltransferase-acetate kinase pathway, acetyl-CoA => acetate (module M00579, complete in this genome)
Step 1: Acetyl-CoA <=> Acetyl phosphate. Acetyl-CoA + Orthophosphate <=> CoA + Acetyl phosphate (R00230, EC 2.3.1.8). Catalysed by phosphate acetyltransferase: MN0502_01420.
Step 2: Acetyl phosphate <=> Acetate. ATP + Acetate <=> ADP + Acetyl phosphate (R00315, EC 2.7.2.1). Catalysed by acetate kinase: ackA (MN0502_01410).

## Modules complete in this genome
  Phosphate acetyltransferase-acetate kinase pathway, acetyl-CoA => acetate (M00579)
